One subsystem of GCA_006742065.1 (dienerlab/2026_strain_course), a genome-scale metabolic model of an organism or community that the file does not name: 6 reactions and 2 genes.

- H2O + 2-iminiopropanoate → Pyruvate + NH3 in the cytosol. 2-iminopropanoate deaminase (EC 3.5.99.10), no gene assigned.
- L-Serine → Pyruvate + NH3 in the cytosol. L-serine ammonia-lyase (EC 4.3.1.19), encoded by AP019716_1_2936.
- L-Serine ⇌ H2O + Dehydroalanine in the cytosol. L-Serine hydro-lyase (deaminating) (EC 4.3.1.17), encoded by AP019716_1_2936.
- H2O + Dehydroalanine → Pyruvate + NH3 in the cytosol. 2-Aminoacrylate aminohydrolase (EC 4.3.1.17), encoded by AP019716_1_2936.
- H2O + Glycine + 5-10-Methylenetetrahydrofolate ⇌ L-Serine + Tetrahydrofolate in the cytosol. 5,10-Methylenetetrahydrofolate:glycine hydroxymethyltransferase (EC 2.1.2.1), encoded by AP019716_1_1331.
- L-Serine + H4MPT → H2O + Glycine + 5,10-Methylenetetrahydromethanopterin in the cytosol. 5,10-methylenetetrahydromethanopterin:glycine hydroxymethyltransferase (EC 2.1.2.1), encoded by AP019716_1_1331. Closed in the default model.

Genes: AP019716_1_2936, AP019716_1_1331

Subsystem: glycine betaine degradation III